Glucosinolate biosynthesis in Escherichia coli (strain K12 / MC4100 / BW2952)
Subsystem of Path2Models BMID000000140983, a genome-scale metabolic model of Escherichia coli (strain K12 / MC4100 / BW2952). It holds 3 reactions and 4 genes.
The model assigns no subsystems; reactions are grouped by the KEGG pathway of their KEGG reaction, so a group may be only a fragment of its pathway. Arrows are two-way because the pipeline did not curate directions.

- 3-methyl-2-oxobutanoate + L-glutamate ⇌ L-valine zwitterion + 2-oxoglutarate in the intracellular. L-Valine:2-oxoglutarate aminotransferase (EC 2.6.1.42, 2.6.1.6), encoded by BWG_3455 or BWG_2064 or BWG_3262 or MetaCyc_GI18_3592_MONOMER.
- 2-oxoglutarate + L-isoleucine zwitterion ⇌ (S)-3-methyl-2-oxovalerate + L-glutamate in the intracellular. L-Isoleucine:2-oxoglutarate aminotransferase (EC 2.6.1.42, 2.6.1.67), encoded by BWG_3455 or MetaCyc_GI18_3592_MONOMER.
- 4-methyl-2-oxopentanoate + L-glutamate ⇌ L-leucine zwitterion + 2-oxoglutarate in the intracellular. L-Leucine:2-oxoglutarate aminotransferase (EC 2.6.1.42, 2.6.1.6, 2.6.1.67), encoded by BWG_3455 or MetaCyc_GI18_3592_MONOMER.